Metabolic pathways - Halarchaeum sp. CBA1220 (part 2 of 5)
KEGG pathway halr01100
Organism: Halarchaeum sp. CBA1220 (Prokaryotes > Archaea > Methanobacteriota > Halarchaeum)
The steps and any description are KEGG's general ones. This genome's genes are matched to them by orthology.

## Adenine ribonucleotide biosynthesis, IMP => ADP,ATP (module M00049, complete in this genome)
(3) AMP <=> ADP. ATP + AMP <=> 2 ADP (R00127, EC 2.7.4.3). Catalysed by adenylate kinase: EFA46_001325; adenylate kinase: EFA46_008330.
(4) ADP <=> ATP. ATP + NDP <=> ADP + Nucleoside triphosphate (R00331, EC 2.7.4.6). Catalysed by nucleoside-diphosphate kinase: ndk.

## Pentose phosphate pathway, oxidative phase, glucose-6P => ribulose-5P (module M00006, complete in this genome)
(1) beta-D-Glucose 6-phosphate <=> D-Glucono-1,5-lactone 6-phosphate. beta-D-Glucose 6-phosphate + NAD+ <=> D-Glucono-1,5-lactone 6-phosphate + NADH + H+ (R10907, EC 1.1.1.388). Catalysed by NAD+ dependent glucose-6-phosphate dehydrogenase: EFA46_005210, EFA46_010660, EFA46_010735.
(2) D-Glucono-1,5-lactone 6-phosphate <=> 6-Phospho-D-gluconate. D-Glucono-1,5-lactone 6-phosphate + H2O <=> 6-Phospho-D-gluconate (R02035, EC 3.1.1.31). Catalysed by 6-phosphogluconolactonase: EFA46_010710.
(3) 6-Phospho-D-gluconate <=> D-Ribulose 5-phosphate. 6-Phospho-D-gluconate + NADP+ <=> D-Ribulose 5-phosphate + CO2 + NADPH + H+ (R01528, EC 1.1.1.44). Catalysed by 6-phosphogluconate dehydrogenase: gnd (EFA46_004640). Alternatively: 6-Phospho-D-gluconate + NAD+ <=> D-Ribulose 5-phosphate + CO2 + NADH + H+ (R10221, EC 1.1.1.343). Catalysed by 6-phosphogluconate dehydrogenase: gnd.

## Isoleucine biosynthesis, pyruvate => 2-oxobutanoate (module M00535, complete in this genome)
(1) Pyruvate <=> (R)-2-Methylmalate. Acetyl-CoA + Pyruvate + H2O <=> (R)-2-Methylmalate + CoA (R07399, EC 2.3.3.21). Catalysed by (R)-citramalate synthase: EFA46_005785.
(2) (R)-2-Methylmalate <=> 2-Methylmaleate. (R)-2-Methylmalate <=> 2-Methylmaleate + H2O (R03896, EC 4.2.1.35). Catalysed by 3-isopropylmalate/(R)-2-methylmalate dehydratase large subunit: leuC (EFA46_000900); 3-isopropylmalate/(R)-2-methylmalate dehydratase small subunit: leuD (EFA46_000895).
(3) 2-Methylmaleate <=> D-erythro-3-Methylmalate. 2-Methylmaleate + H2O <=> D-erythro-3-Methylmalate (R03898, EC 4.2.1.35). Catalysed by 3-isopropylmalate/(R)-2-methylmalate dehydratase large subunit: leuC; 3-isopropylmalate/(R)-2-methylmalate dehydratase small subunit: leuD.
(4) D-erythro-3-Methylmalate <=> 2-Oxobutanoate. 2-Oxobutanoate + CO2 + NADH + H+ <=> D-erythro-3-Methylmalate + NAD+ (R00994, EC 1.1.1.85). Catalysed by 3-isopropylmalate dehydrogenase: EFA46_000890.

## Glycine cleavage system (module M00621, complete in this genome)
(1) Glycine + Lipoylprotein <=> [Protein]-S8-aminomethyldihydrolipoyllysine + CO2 (R03425, EC 1.4.4.2). Catalysed by glycine cleavage system P protein (glycine dehydrogenase) subunit 1: gcvPA (EFA46_000755); glycine cleavage system P protein (glycine dehydrogenase) subunit 2: gcvPB (EFA46_000750).
(2) [Protein]-S8-aminomethyldihydrolipoyllysine + Tetrahydrofolate <=> Dihydrolipoylprotein + 5,10-Methylenetetrahydrofolate + Ammonia (R04125, EC 2.1.2.10). Catalysed by glycine cleavage system T protein (aminomethyltransferase): gcvT (EFA46_000765), EFA46_005105.
(3) Dihydrolipoylprotein <=> Lipoylprotein. Dihydrolipoylprotein + NAD+ <=> Lipoylprotein + NADH + H+ (R03815, EC 1.8.1.4). Catalysed by dihydrolipoyl dehydrogenase: lpdA.
(4) From the substrate of step 2: Glycine + Tetrahydrofolate <=> Ammonia + 5,10-Methylenetetrahydrofolate. Glycine + Tetrahydrofolate + NAD+ <=> 5,10-Methylenetetrahydrofolate + Ammonia + CO2 + NADH + H+ (R01221, EC 1.4.1.27). Catalysed by glycine cleavage system P protein (glycine dehydrogenase) subunit 1: gcvPA; glycine cleavage system P protein (glycine dehydrogenase) subunit 2: gcvPB; dihydrolipoyl dehydrogenase: lpdA; glycine cleavage system T protein (aminomethyltransferase): gcvT, EFA46_005105; glycine cleavage system H protein: gcvH (EFA46_000760).

## Leucine biosynthesis, 2-oxoisovalerate => 2-oxoisocaproate (module M00432, complete in this genome)
(1) 3-Methyl-2-oxobutanoic acid + Acetyl-CoA <=> alpha-Isopropylmalate. alpha-Isopropylmalate + CoA <=> Acetyl-CoA + 3-Methyl-2-oxobutanoic acid + H2O (R01213, EC 2.3.3.13). Catalysed by 2-isopropylmalate synthase: EFA46_000920.
(2) alpha-Isopropylmalate => (2R,3S)-3-Isopropylmalate. alpha-Isopropylmalate <=> 2-Isopropylmaleate + H2O (R03968, EC 4.2.1.33). Catalysed by 3-isopropylmalate/(R)-2-methylmalate dehydratase large subunit: leuC; 3-isopropylmalate/(R)-2-methylmalate dehydratase small subunit: leuD. Then: (2R,3S)-3-Isopropylmalate <=> 2-Isopropylmaleate + H2O (R04001, EC 4.2.1.33). Catalysed by 3-isopropylmalate/(R)-2-methylmalate dehydratase large subunit: leuC; 3-isopropylmalate/(R)-2-methylmalate dehydratase small subunit: leuD.
(3) (2R,3S)-3-Isopropylmalate <=> 4-Methyl-2-oxopentanoate. (2R,3S)-3-Isopropylmalate + NAD+ <=> (2S)-2-Isopropyl-3-oxosuccinate + NADH + H+ (R04426, EC 1.1.1.85). Catalysed by 3-isopropylmalate dehydrogenase: EFA46_000890. Then: 4-Methyl-2-oxopentanoate + CO2 <=> (2S)-2-Isopropyl-3-oxosuccinate (R01652). Non-enzymatic.

## Heme biosynthesis, archaea, siroheme => heme (module M00847, complete in this genome)
(1) Siroheme <=> 12,18-Didecarboxysiroheme. Siroheme <=> 12,18-Didecarboxysiroheme + 2 CO2 (R12000, EC 4.1.1.111). Catalysed by siroheme decarboxylase: EFA46_001200, EFA46_002040.
(2) 12,18-Didecarboxysiroheme <=> Fe-coproporphyrin III (R12001). Catalysed by Fe-coproporphyrin III synthase: EFA46_013830.
(3) Fe-coproporphyrin III <=> Heme. Fe-coproporphyrin III + 2 S-Adenosyl-L-methionine <=> Heme + 2 CO2 + 2 5'-Deoxyadenosine + 2 L-Methionine (R12002, EC 1.3.98.6). Catalysed by AdoMet-dependent heme synthase: EFA46_013565. Alternatively: Fe-coproporphyrin III + 2 Hydrogen peroxide <=> Heme + 2 CO2 + 4 H2O (R11522, EC 1.3.98.5). Catalysed by hydrogen peroxide-dependent heme synthase: EFA46_002595.

## dTDP-L-Rha biosynthesis, Glc-1P => dTDP-L-Rha (module M00793, complete in this genome)
(1) D-Glucose 1-phosphate <=> dTDP-glucose. dTTP + D-Glucose 1-phosphate <=> Diphosphate + dTDP-glucose (R02328, EC 2.7.7.24). Catalysed by glucose-1-phosphate thymidylyltransferase: EFA46_006660, EFA46_009305, EFA46_009335, EFA46_009355, EFA46_012670; UDP-N-acetylglucosamine diphosphorylase / glucose-1-phosphate thymidylyltransferase / UDP-N-acetylgalactosamine diphosphorylase / glucosamine-1-phosphate N-acetyltransferase / galactosamine-1-phosphate N-acetyltransferase: EFA46_011310.
(2) dTDP-glucose <=> dTDP-4-oxo-6-deoxy-D-glucose. dTDP-glucose <=> dTDP-4-oxo-6-deoxy-D-glucose + H2O (R06513, EC 4.2.1.46). Catalysed by dTDP-glucose 4,6-dehydratase: rfbB (EFA46_009320).
(3) dTDP-4-oxo-6-deoxy-D-glucose <=> dTDP-4-dehydro-beta-L-rhamnose (R06514, EC 5.1.3.13). Catalysed by dTDP-4-dehydrorhamnose 3,5-epimerase: EFA46_009345.
(4) dTDP-4-dehydro-beta-L-rhamnose <=> dTDP-L-rhamnose. dTDP-L-rhamnose + NADP+ <=> dTDP-4-dehydro-beta-L-rhamnose + NADPH + H+ (R02777, EC 1.1.1.133). Catalysed by dTDP-4-dehydrorhamnose reductase: EFA46_009325.

## UDP-GlcNAc biosynthesis, prokaryotes, Fru-6P => UDP-GlcNAc (module M00909, complete in this genome)
(1) D-Fructose 6-phosphate <=> D-Glucosamine 6-phosphate. L-Glutamine + D-Fructose 6-phosphate <=> L-Glutamate + D-Glucosamine 6-phosphate (R00768, EC 2.6.1.16). Catalysed by glutamine---fructose-6-phosphate transaminase (isomerizing): glmS (EFA46_009300).
(2) D-Glucosamine 6-phosphate <=> alpha-D-Glucosamine 1-phosphate. alpha-D-Glucosamine 1-phosphate <=> D-Glucosamine 6-phosphate (R02060, EC 5.4.2.10). Catalysed by phosphoglucosamine mutase: glmM (EFA46_011355).
(3) alpha-D-Glucosamine 1-phosphate <=> N-Acetyl-alpha-D-glucosamine 1-phosphate. Acetyl-CoA + alpha-D-Glucosamine 1-phosphate <=> CoA + N-Acetyl-alpha-D-glucosamine 1-phosphate (R05332, EC 2.3.1.157). Catalysed by UDP-N-acetylglucosamine diphosphorylase / glucose-1-phosphate thymidylyltransferase / UDP-N-acetylgalactosamine diphosphorylase / glucosamine-1-phosphate N-acetyltransferase / galactosamine-1-phosphate N-acetyltransferase: EFA46_011310.
(4) N-Acetyl-alpha-D-glucosamine 1-phosphate <=> UDP-N-acetyl-alpha-D-glucosamine. UTP + N-Acetyl-alpha-D-glucosamine 1-phosphate <=> Diphosphate + UDP-N-acetyl-alpha-D-glucosamine (R00416, EC 2.7.7.23). Catalysed by UDP-N-acetylglucosamine diphosphorylase / glucose-1-phosphate thymidylyltransferase / UDP-N-acetylgalactosamine diphosphorylase / glucosamine-1-phosphate N-acetyltransferase / galactosamine-1-phosphate N-acetyltransferase: EFA46_011310.

## Thiamine salvage pathway, HMP/HET => TMP (module M00899, complete in this genome)
(1) 5-(2-Hydroxyethyl)-4-methylthiazole <=> 4-Methyl-5-(2-phosphooxyethyl)thiazole. ATP + 5-(2-Hydroxyethyl)-4-methylthiazole <=> ADP + 4-Methyl-5-(2-phosphooxyethyl)thiazole (R04448, EC 2.7.1.50). Catalysed by hydroxyethylthiazole kinase: thiM (EFA46_013120).
(2) New starting compound: 4-Amino-5-hydroxymethyl-2-methylpyrimidine <=> 4-Amino-2-methyl-5-(phosphooxymethyl)pyrimidine. ATP + 4-Amino-5-hydroxymethyl-2-methylpyrimidine <=> ADP + 4-Amino-2-methyl-5-(phosphooxymethyl)pyrimidine (R03471, EC 2.7.1.49). Catalysed by hydroxymethylpyrimidine kinase / phosphomethylpyrimidine kinase / thiamine-phosphate diphosphorylase: thiD (EFA46_013160).
(3) 4-Amino-2-methyl-5-(phosphooxymethyl)pyrimidine <=> 4-Amino-5-hydroxymethyl-2-methylpyrimidine diphosphate. ATP + 4-Amino-2-methyl-5-(phosphooxymethyl)pyrimidine <=> ADP + 4-Amino-5-hydroxymethyl-2-methylpyrimidine diphosphate (R04509, EC 2.7.4.7). Catalysed by hydroxymethylpyrimidine kinase / phosphomethylpyrimidine kinase / thiamine-phosphate diphosphorylase: thiD.
(4) 4-Amino-5-hydroxymethyl-2-methylpyrimidine diphosphate + 4-Methyl-5-(2-phosphooxyethyl)thiazole <=> Thiamin monophosphate. 4-Amino-5-hydroxymethyl-2-methylpyrimidine diphosphate + 4-Methyl-5-(2-phosphooxyethyl)thiazole <=> Diphosphate + Thiamin monophosphate (R03223, EC 2.5.1.3). Catalysed by thiamine-phosphate pyrophosphorylase: thiE (EFA46_013125); hydroxymethylpyrimidine kinase / phosphomethylpyrimidine kinase / thiamine-phosphate diphosphorylase: thiD.

## C10-C20 isoprenoid biosynthesis, bacteria (module M00364, complete in this genome)
(1) Dimethylallyl diphosphate + Isopentenyl diphosphate <=> Geranyl diphosphate. Dimethylallyl diphosphate + Isopentenyl diphosphate <=> Diphosphate + Geranyl diphosphate (R01658, EC 2.5.1.1). Catalysed by geranylgeranyl diphosphate synthase, type I: EFA46_002515, EFA46_003025.
(2) Geranyl diphosphate + Isopentenyl diphosphate <=> trans,trans-Farnesyl diphosphate. Geranyl diphosphate + Isopentenyl diphosphate <=> Diphosphate + trans,trans-Farnesyl diphosphate (R02003, EC 2.5.1.10). Catalysed by geranylgeranyl diphosphate synthase, type I: EFA46_002515, EFA46_003025.
(3) trans,trans-Farnesyl diphosphate + Isopentenyl diphosphate <=> Geranylgeranyl diphosphate. trans,trans-Farnesyl diphosphate + Isopentenyl diphosphate <=> Diphosphate + Geranylgeranyl diphosphate (R02061, EC 2.5.1.29). Catalysed by geranylgeranyl diphosphate synthase, type I: EFA46_002515, EFA46_003025.

## Arginine biosynthesis, ornithine => arginine (module M00844, complete in this genome)
(1) Carbamoyl phosphate + L-Ornithine <=> L-Citrulline. Carbamoyl phosphate + L-Ornithine <=> Orthophosphate + L-Citrulline (R01398, EC 2.1.3.3). Catalysed by ornithine carbamoyltransferase: argF (EFA46_004275).
(2) L-Citrulline + L-Aspartate <=> N-(L-Arginino)succinate. ATP + L-Citrulline + L-Aspartate <=> AMP + Diphosphate + N-(L-Arginino)succinate (R01954, EC 6.3.4.5). Catalysed by argininosuccinate synthase: EFA46_004310.
(3) N-(L-Arginino)succinate <=> L-Arginine + Fumarate. N-(L-Arginino)succinate <=> Fumarate + L-Arginine (R01086, EC 4.3.2.1). Catalysed by argininosuccinate lyase: argH (EFA46_004305).

## Cysteine biosynthesis, serine => cysteine (module M00021, complete in this genome)
(1) L-Serine <=> O-Acetyl-L-serine. L-Serine + Acetyl-CoA <=> O-Acetyl-L-serine + CoA (R00586, EC 2.3.1.30). Catalysed by serine O-acetyltransferase: cysE (EFA46_000125).
(2) O-Acetyl-L-serine + Hydrogen sulfide <=> L-Cysteine. O-Acetyl-L-serine + Hydrogen sulfide <=> L-Cysteine + Acetate (R00897, EC 2.5.1.47). Catalysed by cysteine synthase: EFA46_000065, cysK (EFA46_013675).

## Assimilatory nitrate reduction, nitrate => ammonia (module M00531, complete in this genome)
(1) Nitrate <=> Nitrite. Nitrite + Acceptor + H2O <=> Nitrate + Reduced acceptor (R00798, EC 1.7.99.-). Catalysed by nitrate reductase / nitrite oxidoreductase, alpha subunit: EFA46_013650; nitrate reductase / nitrite oxidoreductase, beta subunit: EFA46_013645; assimilatory nitrate reductase catalytic subunit: EFA46_005480.
(2) Nitrite <=> Ammonia. Ammonia + 2 H2O + 6 Oxidized ferredoxin <=> Nitrite + 6 Reduced ferredoxin + 6 H+ (R00790, EC 1.7.7.1). Catalysed by ferredoxin-nitrite reductase: EFA46_002125, EFA46_013150.

## Reductive citrate cycle (Arnon-Buchanan cycle) (module M00173, partly present)
(1) Acetyl-CoA <=> Pyruvate. 2 Reduced ferredoxin + Acetyl-CoA + CO2 + 2 H+ <=> 2 Oxidized ferredoxin + Pyruvate + CoA (R01196, EC 1.2.7.1, 1.2.7.11). Catalysed by pyruvate ferredoxin oxidoreductase alpha subunit: EFA46_008520; pyruvate ferredoxin oxidoreductase beta subunit: EFA46_008525; 2-oxoglutarate/2-oxoacid ferredoxin oxidoreductase subunit alpha: EFA46_006385; 2-oxoglutarate/2-oxoacid ferredoxin oxidoreductase subunit beta: EFA46_006380.
(2) Pyruvate <=> Phosphoenolpyruvate. ATP + Pyruvate + H2O <=> AMP + Phosphoenolpyruvate + Orthophosphate (R00199, EC 2.7.9.2). Catalysed by pyruvate, water dikinase: ppsA (EFA46_006250).
(3) Phosphoenolpyruvate <=> Oxaloacetate. Orthophosphate + Oxaloacetate <=> H2O + Phosphoenolpyruvate + CO2 (R00345, EC 4.1.1.31). Catalysed by phosphoenolpyruvate carboxylase: ppc (EFA46_007055).
(4) Oxaloacetate <=> (S)-Malate. Reaction R00342 (EFA46_004060), as in step 10 of module M00009.
(5) (S)-Malate <=> Fumarate. Reaction R01082 (EFA46_008885), as in step 9 of module M00009.
(6) Fumarate <=> Succinate. Reaction R02164 (EFA46_000425, EFA46_000420, sdhC, EFA46_000415), as in step 8 of module M00009.
(7) Succinate <=> Succinyl-CoA. Reaction R00405 (sucD, sucC), as in step 7 of module M00009.
(8) Succinyl-CoA <=> 2-Oxoglutarate. Reaction R01197 (EFA46_006385, EFA46_006380), as in the alternative to steps 4-5 of module M00009.
(9) 2-Oxoglutarate <=> Isocitrate. Reaction R00267 (icd), as in step 3 of module M00009.
(10) Isocitrate <=> cis-Aconitate. Reaction R01900 (EFA46_004685, EFA46_014395), as in step 2 of module M00009.
(11) cis-Aconitate <=> Citrate. Reaction R01325 (EFA46_004685, EFA46_014395), as in step 2 of module M00009.
(12) Citrate <=> (3S)-Citryl-CoA. Reaction R01322. No gene is listed for this step.
(13) (3S)-Citryl-CoA <=> Oxaloacetate + Acetyl-CoA. Reaction R00354. No gene is listed for this step.

## Dicarboxylate-hydroxybutyrate cycle (module M00374, partly present)
(1) Acetyl-CoA <=> Pyruvate. Reaction R01196 (EFA46_008520, EFA46_008525, EFA46_006385, EFA46_006380), as in step 1 of module M00173.
(2) Pyruvate <=> Phosphoenolpyruvate. Reaction R00199 (ppsA), as in step 2 of module M00173.
(3) Phosphoenolpyruvate <=> Oxaloacetate. Reaction R00345 (ppc), as in step 3 of module M00173.
(4) Oxaloacetate <=> (S)-Malate. Reaction R00342 (EFA46_004060), as in step 10 of module M00009.
(5) (S)-Malate <=> Fumarate. Reaction R01082 (EFA46_008885), as in step 9 of module M00009.
(6) Fumarate <=> Succinate. Reaction R02164 (EFA46_000425, EFA46_000420, sdhC, EFA46_000415), as in step 8 of module M00009.
(7) Succinate <=> Succinyl-CoA. Reaction R00405 (sucD, sucC), as in step 7 of module M00009.
(8) Succinyl-CoA <=> Succinate semialdehyde. Reaction R09280. No gene is listed for this step.
(9) Succinate semialdehyde <=> 4-Hydroxybutanoic acid. Reaction R09281. No gene is listed for this step.
(10) 4-Hydroxybutanoic acid <=> 4-Hydroxybutyryl-CoA. Reaction R09279. No gene is listed for this step.
(11) 4-Hydroxybutyryl-CoA <=> Crotonoyl-CoA. Reaction R10782. No gene is listed for this step.
(12) Crotonoyl-CoA <=> (S)-3-Hydroxybutanoyl-CoA. (S)-3-Hydroxybutanoyl-CoA <=> Crotonoyl-CoA + H2O (R03026, EC 4.2.1.150, 4.2.1.17). Catalysed by short-chain-enoyl-CoA hydratase: EFA46_006515; enoyl-CoA hydratase / 3-hydroxyacyl-CoA dehydrogenase: EFA46_000390.
(13) (S)-3-Hydroxybutanoyl-CoA <=> Acetoacetyl-CoA. (S)-3-Hydroxybutanoyl-CoA + NAD+ <=> Acetoacetyl-CoA + NADH + H+ (R01975, EC 1.1.1.35). Catalysed by enoyl-CoA hydratase / 3-hydroxyacyl-CoA dehydrogenase: EFA46_000390.
(14) Acetoacetyl-CoA <=> Acetyl-CoA. Reaction R00238 (EFA46_006850, EFA46_010060), as in step 1 of module M00849.

## Glycolysis (Embden-Meyerhof pathway), glucose => pyruvate (module M00001, partly present)
(1) alpha-D-Glucose <=> alpha-D-Glucose 6-phosphate. ATP + alpha-D-Glucose <=> ADP + alpha-D-Glucose 6-phosphate (R01786, EC 2.7.1.2). Catalysed by glucokinase: EFA46_005140.
(2) alpha-D-Glucose 6-phosphate <=> D-Fructose 6-phosphate (R13199, EC 5.3.1.9). Catalysed by glucose-6-phosphate isomerase: EFA46_002335.
(3) D-Fructose 6-phosphate <=> D-Fructose 1,6-bisphosphate. Reaction R00756 or R05805. No gene is listed for this step.
(4) D-Fructose 1,6-bisphosphate <=> Glycerone phosphate + D-Glyceraldehyde 3-phosphate. Reaction R01068 (EFA46_011880, EFA46_011850, EFA46_006155), as in step 7 of module M00003.
(5) Glycerone phosphate <=> D-Glyceraldehyde 3-phosphate. Reaction R01015 (tpiA), as in step 6 of module M00003.
(6) D-Glyceraldehyde 3-phosphate <=> 3-Phospho-D-glyceroyl phosphate. Reaction R01061 (gap, EFA46_004935), as in step 5 of module M00003. Alternatively: Reaction R01063 (EFA46_004935), as in step 5 of module M00003.
(7) 3-Phospho-D-glyceroyl phosphate <=> 3-Phospho-D-glycerate. Reaction R01512 (EFA46_004925), as in step 4 of module M00003.
(8) 3-Phospho-D-glycerate <=> 2-Phospho-D-glycerate. Reaction R01518 (EFA46_001965), as in step 3 of module M00003.
(9) 2-Phospho-D-glycerate <=> Phosphoenolpyruvate. Reaction R00658 (eno), as in step 2 of module M00003.
(10) Phosphoenolpyruvate <=> Pyruvate. ATP + Pyruvate <=> ADP + Phosphoenolpyruvate (R00200, EC 2.7.1.40). Catalysed by pyruvate kinase: pyk (EFA46_006275).

## Histidine biosynthesis, PRPP => histidine (module M00026, partly present)
(1) 5-Phospho-alpha-D-ribose 1-diphosphate <=> 1-(5-Phospho-D-ribosyl)-ATP. 1-(5-Phospho-D-ribosyl)-ATP + Diphosphate <=> ATP + 5-Phospho-alpha-D-ribose 1-diphosphate (R01071, EC 2.4.2.17). Catalysed by ATP phosphoribosyltransferase: EFA46_003475.
(2) 1-(5-Phospho-D-ribosyl)-ATP <=> Phosphoribosyl-AMP. 1-(5-Phospho-D-ribosyl)-ATP + H2O <=> Phosphoribosyl-AMP + Diphosphate (R04035, EC 3.6.1.31). Catalysed by phosphoribosyl-ATP pyrophosphohydrolase: hisE (EFA46_004780).
(3) Phosphoribosyl-AMP <=> 5-(5-Phospho-D-ribosylaminoformimino)-1-(5-phosphoribosyl)-imidazole-4-carboxamide. Phosphoribosyl-AMP + H2O <=> 5-(5-Phospho-D-ribosylaminoformimino)-1-(5-phosphoribosyl)-imidazole-4-carboxamide (R04037, EC 3.5.4.19). Catalysed by phosphoribosyl-AMP cyclohydrolase: hisI (EFA46_003155).
(4) 5-(5-Phospho-D-ribosylaminoformimino)-1-(5-phosphoribosyl)-imidazole-4-carboxamide <=> N-(5'-Phospho-D-1'-ribulosylformimino)-5-amino-1-(5''-phospho-D-ribosyl)-4-imidazolecarboxamide (R04640, EC 5.3.1.16). Catalysed by phosphoribosylformimino-5-aminoimidazole carboxamide ribotide isomerase: EFA46_003160.
(5) N-(5'-Phospho-D-1'-ribulosylformimino)-5-amino-1-(5''-phospho-D-ribosyl)-4-imidazolecarboxamide <=> D-erythro-1-(Imidazol-4-yl)glycerol 3-phosphate. N-(5'-Phospho-D-1'-ribulosylformimino)-5-amino-1-(5''-phospho-D-ribosyl)-4-imidazolecarboxamide + L-Glutamine <=> D-erythro-1-(Imidazol-4-yl)glycerol 3-phosphate + 1-(5'-Phosphoribosyl)-5-amino-4-imidazolecarboxamide + L-Glutamate (R04558, EC 4.3.2.10). Catalysed by imidazole glycerol-phosphate synthase subunit HisF: hisF (EFA46_009810); imidazole glycerol-phosphate synthase subunit HisH: hisH (EFA46_002800).
(6) D-erythro-1-(Imidazol-4-yl)glycerol 3-phosphate <=> 3-(Imidazol-4-yl)-2-oxopropyl phosphate. D-erythro-1-(Imidazol-4-yl)glycerol 3-phosphate <=> 3-(Imidazol-4-yl)-2-oxopropyl phosphate + H2O (R03457, EC 4.2.1.19). Catalysed by imidazoleglycerol-phosphate dehydratase: hisB (EFA46_003180).
(7) 3-(Imidazol-4-yl)-2-oxopropyl phosphate <=> L-Histidinol phosphate. L-Histidinol phosphate + 2-Oxoglutarate <=> 3-(Imidazol-4-yl)-2-oxopropyl phosphate + L-Glutamate (R03243, EC 2.6.1.9). Catalysed by histidinol-phosphate aminotransferase: EFA46_008325.
(8) L-Histidinol phosphate <=> L-Histidinol. Reaction R03013. No gene is listed for this step.
(9) L-Histidinol <=> L-Histidinal. L-Histidinol + NAD+ <=> L-Histidinal + NADH + H+ (R03012, EC 1.1.1.23). Catalysed by histidinol dehydrogenase: hisD (EFA46_000540).
(10) L-Histidinal <=> L-Histidine. L-Histidinal + H2O + NAD+ <=> L-Histidine + NADH + H+ (R01163, EC 1.1.1.23). Catalysed by histidinol dehydrogenase: hisD.

## Lysine biosynthesis, succinyl-DAP pathway, aspartate => lysine (module M00016, partly present)
(1) L-Aspartate <=> 4-Phospho-L-aspartate. Reaction R00480 (EFA46_003900), as in step 1 of module M00018.
(2) 4-Phospho-L-aspartate <=> L-Aspartate 4-semialdehyde. Reaction R02291 (asd), as in step 2 of module M00018.
(3) L-Aspartate 4-semialdehyde <=> (2S,4S)-4-Hydroxy-2,3,4,5-tetrahydrodipicolinate. L-Aspartate 4-semialdehyde + Pyruvate <=> (2S,4S)-4-Hydroxy-2,3,4,5-tetrahydrodipicolinate + H2O (R10147, EC 4.3.3.7). Catalysed by 4-hydroxy-tetrahydrodipicolinate synthase: EFA46_006565, EFA46_006715, EFA46_010720.
(4) (2S,4S)-4-Hydroxy-2,3,4,5-tetrahydrodipicolinate <=> 2,3,4,5-Tetrahydrodipicolinate. 2,3,4,5-Tetrahydrodipicolinate + NAD+ + H2O <=> (2S,4S)-4-Hydroxy-2,3,4,5-tetrahydrodipicolinate + NADH + H+ (R04198, EC 1.17.1.8). Catalysed by 4-hydroxy-tetrahydrodipicolinate reductase: dapB (EFA46_006570). Alternatively: 2,3,4,5-Tetrahydrodipicolinate + NADP+ + H2O <=> (2S,4S)-4-Hydroxy-2,3,4,5-tetrahydrodipicolinate + NADPH + H+ (R04199, EC 1.17.1.8). Catalysed by 4-hydroxy-tetrahydrodipicolinate reductase: dapB.
(5) 2,3,4,5-Tetrahydrodipicolinate <=> N-Succinyl-2-L-amino-6-oxoheptanedioate. Succinyl-CoA + 2,3,4,5-Tetrahydrodipicolinate + H2O <=> CoA + N-Succinyl-2-L-amino-6-oxoheptanedioate (R04365, EC 2.3.1.117). Catalysed by 2,3,4,5-tetrahydropyridine-2,6-dicarboxylate N-succinyltransferase: EFA46_006575.
(6) N-Succinyl-2-L-amino-6-oxoheptanedioate <=> N-Succinyl-LL-2,6-diaminoheptanedioate. Reaction R04475. No gene is listed for this step.
(7) N-Succinyl-LL-2,6-diaminoheptanedioate <=> LL-2,6-Diaminoheptanedioate. N-Succinyl-LL-2,6-diaminoheptanedioate + H2O <=> Succinate + LL-2,6-Diaminoheptanedioate (R02734, EC 3.5.1.18). Catalysed by succinyl-diaminopimelate desuccinylase: EFA46_006590.
(8) LL-2,6-Diaminoheptanedioate <=> meso-2,6-Diaminoheptanedioate (R02735, EC 5.1.1.7). Catalysed by diaminopimelate epimerase: dapF (EFA46_006585).
(9) meso-2,6-Diaminoheptanedioate <=> L-Lysine. meso-2,6-Diaminoheptanedioate <=> L-Lysine + CO2 (R00451, EC 4.1.1.20). Catalysed by diaminopimelate decarboxylase: lysA (EFA46_006580).

## Reductive pentose phosphate cycle (Calvin cycle) (module M00165, partly present)
(1) CO2 + D-Ribulose 1,5-bisphosphate <=> 3-Phospho-D-glycerate. Reaction R00024. No gene is listed for this step.
(2) 3-Phospho-D-glycerate <=> 3-Phospho-D-glyceroyl phosphate. Reaction R01512 (EFA46_004925), as in step 4 of module M00003.
(3) 3-Phospho-D-glyceroyl phosphate <=> D-Glyceraldehyde 3-phosphate. Reaction R01061 (gap, EFA46_004935), as in step 5 of module M00003. Alternatively: Reaction R01063 (EFA46_004935), as in step 5 of module M00003.
(4) D-Glyceraldehyde 3-phosphate <=> Glycerone phosphate. Reaction R01015 (tpiA), as in step 6 of module M00003.
(5) D-Glyceraldehyde 3-phosphate + Glycerone phosphate <=> D-Fructose 1,6-bisphosphate. Reaction R01068 (EFA46_011880, EFA46_011850, EFA46_006155), as in step 7 of module M00003.
(6) D-Fructose 1,6-bisphosphate <=> D-Fructose 6-phosphate. Reaction R00762 (EFA46_008030), as in step 8 of module M00003.
(7) D-Fructose 6-phosphate + D-Glyceraldehyde 3-phosphate <=> D-Erythrose 4-phosphate + D-Xylulose 5-phosphate. Reaction R01067. No gene is listed for this step.
(8) D-Erythrose 4-phosphate + Glycerone phosphate <=> Sedoheptulose 1,7-bisphosphate. Sedoheptulose 1,7-bisphosphate <=> Glycerone phosphate + D-Erythrose 4-phosphate (R01829, EC 4.1.2.13). Catalysed by fructose-bisphosphate aldolase, class II: EFA46_011880; fructose-bisphosphate aldolase, class I: EFA46_011850.
(9) From the product of step 7: D-Erythrose 4-phosphate + D-Fructose 6-phosphate <=> Sedoheptulose 7-phosphate + D-Glyceraldehyde 3-phosphate. Reaction R08575. No gene is listed for this step.
(10) From the product of step 8: Sedoheptulose 1,7-bisphosphate <=> Sedoheptulose 7-phosphate. Reaction R01845. No gene is listed for this step.
(11) Sedoheptulose 7-phosphate + D-Glyceraldehyde 3-phosphate <=> D-Ribose 5-phosphate + D-Xylulose 5-phosphate. Reaction R01641. No gene is listed for this step.
(12) D-Ribose 5-phosphate <=> D-Ribulose 5-phosphate (R01056, EC 5.3.1.6). Catalysed by ribose 5-phosphate isomerase A: rpiA (EFA46_003605).
(13) From the product of step 11: D-Xylulose 5-phosphate <=> D-Ribulose 5-phosphate. Reaction R01529. No gene is listed for this step.
(14) D-Ribulose 5-phosphate <=> D-Ribulose 1,5-bisphosphate. Reaction R01523. No gene is listed for this step.

## Methionine biosynthesis, aspartate => homoserine => methionine (module M00017, partly present)
(1) L-Aspartate <=> 4-Phospho-L-aspartate. Reaction R00480 (EFA46_003900), as in step 1 of module M00018.
(2) 4-Phospho-L-aspartate <=> L-Aspartate 4-semialdehyde. Reaction R02291 (asd), as in step 2 of module M00018.
(3) L-Aspartate 4-semialdehyde <=> L-Homoserine. Reaction R01773 (EFA46_005040, EFA46_013490), as in step 3 of module M00018. Alternatively: Reaction R01775 (EFA46_005040, EFA46_013490), as in step 3 of module M00018.
(4) L-Homoserine <=> O-Succinyl-L-homoserine. Succinyl-CoA + L-Homoserine <=> CoA + O-Succinyl-L-homoserine (R01777, EC 2.3.1.46). Catalysed by homoserine O-acetyltransferase/O-succinyltransferase: EFA46_004215.
(5) O-Succinyl-L-homoserine <=> L-Cystathionine. Reaction R03260. No gene is listed for this step.
(6) From the product of step 3: L-Homoserine <=> O-Phospho-L-homoserine. Reaction R01771 (EFA46_000885), as in step 4 of module M00018.
(7) O-Phospho-L-homoserine <=> L-Cystathionine. Reaction R13363. No gene is listed for this step.
(8) L-Cystathionine <=> L-Homocysteine. Reaction R01286. No gene is listed for this step.
(9) L-Homocysteine <=> L-Methionine. 5-Methyltetrahydropteroyltri-L-glutamate + L-Homocysteine <=> Tetrahydropteroyltri-L-glutamate + L-Methionine (R04405, EC 2.1.1.14). Catalysed by 5-methyltetrahydropteroyltriglutamate--homocysteine methyltransferase: EFA46_005565, EFA46_010145, EFA46_010150.

## Siroheme biosynthesis, glutamyl-tRNA => siroheme (module M00846, partly present)
(1) L-Glutamyl-tRNA(Glu) <=> (S)-4-Amino-5-oxopentanoate. L-Glutamyl-tRNA(Glu) + NADPH + H+ <=> (S)-4-Amino-5-oxopentanoate + tRNA(Glu) + NADP+ (R04109, EC 1.2.1.70). Catalysed by glutamyl-tRNA reductase: EFA46_001190.
(2) (S)-4-Amino-5-oxopentanoate <=> 5-Aminolevulinate. 5-Aminolevulinate <=> (S)-4-Amino-5-oxopentanoate (R02272, EC 5.4.3.8). Catalysed by glutamate-1-semialdehyde 2,1-aminomutase: EFA46_004445.
(3) 5-Aminolevulinate <=> Porphobilinogen. 2 5-Aminolevulinate <=> Porphobilinogen + 2 H2O (R00036, EC 4.2.1.24). Catalysed by porphobilinogen synthase: hemB (EFA46_004460).
(4) Porphobilinogen <=> Hydroxymethylbilane. 4 Porphobilinogen + H2O <=> Hydroxymethylbilane + 4 Ammonia (R00084, EC 2.5.1.61). Catalysed by hydroxymethylbilane synthase: hemC (EFA46_004440).
(5) Hydroxymethylbilane <=> Uroporphyrinogen III. Hydroxymethylbilane <=> Uroporphyrinogen III + H2O (R03165, EC 4.2.1.75). Catalysed by uroporphyrinogen-III synthase: EFA46_004430.
(6) Uroporphyrinogen III <=> Precorrin 2. 2 S-Adenosyl-L-methionine + Uroporphyrinogen III <=> 2 S-Adenosyl-L-homocysteine + Precorrin 2 (R03194, EC 2.1.1.107). Catalysed by uroporphyrin-III C-methyltransferase: cobA (EFA46_004435).
(7) Precorrin 2 <=> Sirohydrochlorin. Precorrin 2 + NAD+ <=> Sirohydrochlorin + NADH + H+ (R03947, EC 1.3.1.76). Catalysed by precorrin-2 dehydrogenase: EFA46_001195.
(8) Sirohydrochlorin <=> Siroheme. Reaction R02864. No gene is listed for this step.

## PreQ1 biosynthesis, GTP => 7-Aminomethyl-7-deazaguanine (module M00988, partly present)
(1) GTP <=> Formamidopyrimidine nucleoside triphosphate. GTP + H2O <=> Formamidopyrimidine nucleoside triphosphate (R00428, EC 3.5.4.16). Catalysed by GTP cyclohydrolase IA: EFA46_008720.
(2) Formamidopyrimidine nucleoside triphosphate <=> 2,5-Diaminopyrimidine nucleoside triphosphate. Formamidopyrimidine nucleoside triphosphate + H2O <=> 2,5-Diaminopyrimidine nucleoside triphosphate + Formate (R05046, EC 3.5.4.16). Catalysed by GTP cyclohydrolase IA: EFA46_008720.
(3) 2,5-Diaminopyrimidine nucleoside triphosphate <=> 2,5-Diamino-6-(5'-triphosphoryl-3',4'-trihydroxy-2'-oxopentyl)-amino-4-oxopyrimidine (R05048, EC 3.5.4.16). Catalysed by GTP cyclohydrolase IA: EFA46_008720.
(4) 2,5-Diamino-6-(5'-triphosphoryl-3',4'-trihydroxy-2'-oxopentyl)-amino-4-oxopyrimidine <=> 7,8-Dihydroneopterin 3'-triphosphate. 7,8-Dihydroneopterin 3'-triphosphate + H2O <=> 2,5-Diamino-6-(5'-triphosphoryl-3',4'-trihydroxy-2'-oxopentyl)-amino-4-oxopyrimidine (R04639, EC 3.5.4.16). Catalysed by GTP cyclohydrolase IA: EFA46_008720.
(5) 7,8-Dihydroneopterin 3'-triphosphate <=> 6-Carboxy-5,6,7,8-tetrahydropterin. 7,8-Dihydroneopterin 3'-triphosphate + H2O <=> 6-Carboxy-5,6,7,8-tetrahydropterin + Acetaldehyde + Triphosphate (R09959, EC 4.1.2.50). Catalysed by 6-pyruvoyltetrahydropterin/6-carboxytetrahydropterin synthase: EFA46_008710.
(6) 6-Carboxy-5,6,7,8-tetrahydropterin <=> 7-Carboxy-7-carbaguanine. 6-Carboxy-5,6,7,8-tetrahydropterin <=> 7-Carboxy-7-carbaguanine + Ammonia (R10002, EC 4.3.99.3). Catalysed by 7-carboxy-7-deazaguanine synthase: EFA46_008715.
(7) 7-Carboxy-7-carbaguanine <=> 7-Cyano-7-carbaguanine. 2 ATP + Ammonia + 7-Carboxy-7-carbaguanine <=> 2 AMP + 2 Diphosphate + 7-Cyano-7-carbaguanine (R09978, EC 6.3.4.20). Catalysed by 7-cyano-7-deazaguanine synthase: queC (EFA46_008725).
(8) 7-Cyano-7-carbaguanine <=> 7-Aminomethyl-7-carbaguanine. Reaction R07605. No gene is listed for this step.

## Menaquinone biosynthesis, chorismate (+ polyprenyl-PP) => menaquinol (module M00116, partly present)
(1) Chorismate <=> Isochorismate (R01717, EC 5.4.4.2). Catalysed by menaquinone-specific isochorismate synthase: EFA46_009275.
(2) Isochorismate <=> 2-Succinyl-5-enolpyruvyl-6-hydroxy-3-cyclohexene-1-carboxylate. Isochorismate + 2-Oxoglutarate <=> 2-Succinyl-5-enolpyruvyl-6-hydroxy-3-cyclohexene-1-carboxylate + CO2 (R08165, EC 2.2.1.9). Catalysed by 2-succinyl-5-enolpyruvyl-6-hydroxy-3-cyclohexene-1-carboxylate synthase: menD (EFA46_009280).
(3) 2-Succinyl-5-enolpyruvyl-6-hydroxy-3-cyclohexene-1-carboxylate <=> (1R,6R)-6-Hydroxy-2-succinylcyclohexa-2,4-diene-1-carboxylate. Reaction R08166. No gene is listed for this step.
(4) (1R,6R)-6-Hydroxy-2-succinylcyclohexa-2,4-diene-1-carboxylate <=> 2-Succinylbenzoate. 2-Succinylbenzoate + H2O <=> (1R,6R)-6-Hydroxy-2-succinylcyclohexa-2,4-diene-1-carboxylate (R04031, EC 4.2.1.113). Catalysed by o-succinylbenzoate synthase: EFA46_009730.
(5) 2-Succinylbenzoate <=> 2-Succinylbenzoyl-CoA. ATP + 2-Succinylbenzoate + CoA <=> AMP + Diphosphate + 2-Succinylbenzoyl-CoA (R04030, EC 6.2.1.26). Catalysed by o-succinylbenzoate---CoA ligase: EFA46_009735.
(6) 2-Succinylbenzoyl-CoA <=> 1,4-Dihydroxy-2-naphthoyl-CoA. 2-Succinylbenzoyl-CoA <=> 1,4-Dihydroxy-2-naphthoyl-CoA + H2O (R07263, EC 4.1.3.36). Catalysed by naphthoate synthase: EFA46_009290.
(7) 1,4-Dihydroxy-2-naphthoyl-CoA <=> 1,4-Dihydroxy-2-naphthoate. Reaction R07262. No gene is listed for this step.
(8) 1,4-Dihydroxy-2-naphthoate + all-trans-Polyprenyl diphosphate <=> Demethylmenaquinol. all-trans-Polyprenyl diphosphate + 1,4-Dihydroxy-2-naphthoate <=> Demethylmenaquinol + Diphosphate + CO2 (R10757, EC 2.5.1.74). Catalysed by 1,4-dihydroxy-2-naphthoate polyprenyltransferase: EFA46_009725.
(9) Demethylmenaquinol <=> Menaquinol. Reaction R09736. No gene is listed for this step.
